De Novo Triacylglycerol Biosynthesis TG(i-17:0/20:0/20:4(8Z,11Z,14Z,17Z)) (SMP0086023, PW087042)

Organism: Caenorhabditis elegans
Category: Metabolite Pathway / Metabolic

Summary
A triglyceride (TG, triacylglycerol, TAG, or triacylglyceride) is an ester derived from glycerol and three fatty acids. Triglycerides are the main constituents of body fat in humans and other animals, as well as vegetable fat (Wikipedia). De novo biosynthesis of triglycerides is also known as the phosphatidic acid pathway. All membrane-localized enzymes are coloured dark green in the image. First, dihydroxyacetone phosphate (or glycerone phosphate) from glycolysis is used by the cytoplasmic enzyme glycerol-3-phosphate dehydrogenase [NAD(+)] to synthesize sn-glycerol 3-phosphate. Second, the mitochondrial outer membrane enzyme glycerol-3-phosphate acyltransferase esterifies an acyl-group to the sn-1 position of sn-glycerol 3-phosphate to form 1-acyl-sn-glycerol 3-phosphate (lysophosphatidic acid or LPA). The next three steps are localized to the endoplasmic reticulum membrane. The enzyme 1-acyl-sn-glycerol-3-phosphate acyltransferase converts LPA into phosphatidic acid (1,2-diacyl-sn-glycerol 3-phosphate) by esterifying an acyl-group to the sn-2 position of the glycerol backbone. Next, phosphatidate phosphatase catalyzes the conversion of phosphatidic acid into diacylglycerol. Last, the enzyme diacylglycerol O-acyltransferase synthesizes triacylglycerol from diacylglycerol and a fatty acyl-CoA.

Reactions
1. NADH + Dihydroxyacetone phosphate + Hydrogen Ion => NAD + Glycerol 3-phosphate; catalyst: Glycerol-3-phosphate dehydrogenase [NAD(+)], cytoplasmic (gpdh-2)
2. Isoheptadecanoyl-CoA + Glycerol 3-phosphate => Coenzyme A + LPA(i-17:0/0:0); catalyst: Probable glycerol-3-phosphate acyltransferase, mitochondrial (acl-6)
3. Transport: LPA(i-17:0/0:0) [Mitochondrial Outer Membrane] => LPA(i-17:0/0:0) [Endoplasmic Reticulum Membrane]
4. Eicosanoyl-CoA + LPA(i-17:0/0:0) => Coenzyme A + PA(i-17:0/20:0); catalyst: Putative 1-acyl-sn-glycerol-3-phosphate acyltransferase acl-1 (acl-1)
5. PA(i-17:0/20:0) + Water => DG(i-17:0/20:0/0:0) + Phosphate; catalyst: LiPIN (Mammalian lipodystrophy associated) homolog (lpin-1)
6. DG(i-17:0/20:0/0:0) + Eicosatetraenoyl-CoA => Coenzyme A + TG(i-17:0/20:0/20:4(8Z,11Z,14Z,17Z)); catalyst: O-acyltransferase (mboa-2)

Linked pathways
Glycolysis via Dihydroxyacetone phosphate

Proteins
Probable glycerol-3-phosphate dehydrogenase 2 (gpdh-2, P34517); O-acyltransferase (mboa-2, Q9NCE1); LiPIN (Mammalian lipodystrophy associated) homolog (lpin-1, Q9XXT5); Putative 1-acyl-sn-glycerol-3-phosphate acyltransferase acl-1 (acl-1, Q93841); Probable glycerol-3-phosphate acyltransferase, mitochondrial (acl-6, Q22949)

Metabolites
Coenzyme A; DG(i-17:0/20:0/0:0); Dihydroxyacetone phosphate; Eicosanoyl-CoA; Eicosatetraenoyl-CoA; Glycerol 3-phosphate; Hydrogen Ion; Isoheptadecanoyl-CoA; LPA(i-17:0/0:0); NAD; NADH; PA(i-17:0/20:0); Phosphate; TG(i-17:0/20:0/20:4(8Z,11Z,14Z,17Z)); Water

References
PMID 8944226, PMID 28978773, PMID 26121959, PMID 7906398, PMID 9851916, PMID 11171173